# De Novo Triacylglycerol Biosynthesis TG(19:0/i-22:0/22:0) (PW142148)

Organism: Mus musculus
Category: Metabolic
Propagated by homology from PW034455

## Description
A triglyceride (TG, triacylglycerol, TAG, or triacylglyceride) is an ester derived from glycerol and three fatty acids. Triglycerides are the main constituents of body fat in humans and other animals, as well as vegetable fat. They are also present in the blood to enable the bidirectional transference of adipose fat and blood glucose from the liver, and are a major component of human skin oils. (Wikipedia) De novo biosynthesis of triglycerides is also known as the phosphatidic acid pathway, and it is mainly associated with the liver and adipose tissue. All membrane-localized enzymes are coloured dark green in the image. First, dihydroxyacetone phosphate (or glycerone phosphate) from glycolysis is used by the cytosolic enzyme glycerol-3-phosphate dehydrogenase [NAD(+)] to synthesize sn-glycerol 3-phosphate. Second, the mitochondrial outer membrane enzyme glycerol-3-phosphate acyltransferase esterifies an acyl-group to the sn-1 position of sn-glycerol 3-phosphate to form 1-acyl-sn-glycerol 3-phosphate (lysophosphatidic acid or LPA). The next three steps are localized to the endoplasmic reticulum membrane. The enzyme 1-acyl-sn-glycerol-3-phosphate acyltransferase converts LPA into phosphatidic acid (1,2-diacyl-sn-glycerol 3-phosphate) by esterifying an acyl-group to the sn-2 position of the glycerol backbone. Next, magnesium-dependent phosphatidate phosphatase catalyzes the conversion of phosphatidic acid into diacylglycerol. Last, the enzyme diacylglycerol O-acyltransferase synthesizes triacylglycerol from diacylglycerol and a fatty acyl-CoA.

## Proteins
Glycerol-3-phosphate dehydrogenase [NAD(+)], cytoplasmic (Gpd1, P13707); Glycerol-3-phosphate dehydrogenase [NAD(+)], cytoplasmic (Gpd1, Q5DTS5); Glycerol-3-phosphate acyltransferase; 1-acyl-sn-glycerol-3-phosphate acyltransferase

## Genes in the diagram
Gpam, Agpat1, Lpin1, Dgat1

## Metabolites
Coenzyme A; DG(19:0/i-22:0/0:0); Dihydroxyacetone phosphate; Docosanoyl-CoA; Glycerol 3-phosphate; Hydrogen Ion; Isodocosanoyl-CoA; LysoPA(19:0/0:0); NAD; NADH; Nonadecanoyl-CoA; PA(19:0/i-22:0); Phosphate; TG(19:0/i-22:0/22:0); Water

## Reactions among these elements
1. Dihydroxyacetone phosphate + NADH => Glycerol 3-phosphate + NAD; catalyst: Glycerol-3-phosphate dehydrogenase [NAD(+)], cytoplasmic (Gpd1)
2. Nonadecanoyl-CoA + Glycerol 3-phosphate => Coenzyme A + LysoPA(19:0/0:0); catalyst: Glycerol-3-phosphate acyltransferase (Gpam), glycerol-3-phosphate acyltransferase
3. LysoPA(19:0/0:0) + Isodocosanoyl-CoA => Coenzyme A + PA(19:0/i-22:0); catalyst: 1-Acyl-sn-glycerol-3-phosphate acyltransferase (Agpat2)
4. PA(19:0/i-22:0) + Water => DG(19:0/i-22:0/0:0) + Phosphate; catalyst: Phosphatidate phosphatase (Lpin1)
5. DG(19:0/i-22:0/0:0) + Docosanoyl-CoA => TG(19:0/i-22:0/22:0) + Coenzyme A; catalyst: Diacylglycerol O-acyltransferase